One subsystem of Path2Models BMID000000141687, a genome-scale metabolic model of Rubrobacter xylanophilus (strain DSM 9941 / NBRC 16129): 13 reactions and 10 genes.
The model assigns no subsystems; reactions are grouped by the KEGG pathway of their KEGG reaction, so a group may be only a fragment of its pathway. Arrows are two-way because the pipeline did not curate directions.

reaction | equation | compartment | EC | gene rule | PMID
ATP:alpha-D-glucose 6-phosphotransferase | H(+) + alpha-D-glucose 6-phosphate(2-) + ADP ⇌ ATP + alpha-D-glucose | intracellular | 2.7.1.1, 2.7.1.2 | Rxyl_0889 | -
alpha-D-Glucose 6-phosphate phosphohydrolase | H2O + alpha-D-glucose 6-phosphate(2-) ⇌ phosphate + alpha-D-glucose | intracellular | 3.1.3.9 | Rxyl_0889 | -
ATP:D-tagatose-6-phosphate 1-phosphotransferase | H(+) + D-tagatose 1,6-bisphosphate + ADP ⇌ ATP + D-tagatofuranose 6-phosphate(2-) | intracellular | 2.7.1.11, 2.7.1.144, 2.7.1.145, 2.7.1.56 | Rxyl_2082 or Rxyl_2588 | -
CTP:D-Tagatose 6-phosphate 1-phosphotransferase | 2 H(+) + D-tagatose 1,6-bisphosphate + CDP ⇌ CTP(3-) + D-tagatofuranose 6-phosphate(2-) | intracellular | 2.7.1.11 | Rxyl_2082 or Rxyl_2588 | -
UTP:D-Tagatose 6-phosphate 1-phosphotransferase | 2 H(+) + D-tagatose 1,6-bisphosphate + UDP ⇌ UTP (3-) + D-tagatofuranose 6-phosphate(2-) | intracellular | 2.7.1.11 | Rxyl_2082 or Rxyl_2588 | -
ITP:D-Tagatose 6-phosphate 1-phosphotransferase | 2 H(+) + D-tagatose 1,6-bisphosphate + IDP ⇌ ITP(3-) + D-tagatofuranose 6-phosphate(2-) | intracellular | 2.7.1.11 | Rxyl_2082 or Rxyl_2588 | -
sucrose glucohydrolase | sucrose + H2O ⇌ beta-D-fructofuranose + D-glucopyranose | intracellular | 3.2.1.10, 3.2.1.20, 3.2.1.26, 3.2.1.48 | Rxyl_2099 or Rxyl_3169 | -
UDP-glucose 4-epimerase | UDP-D-glucose(2-) ⇌ UDP-alpha-D-galactose | intracellular | 5.1.3.2 | Rxyl_3113 or MetaCyc_GH8O_3175_MONOMER | -
UDP-glucose:alpha-D-galactose-1-phosphate uridylyltransferase | alpha-D-galactose 1-phosphate(2-) + UDP-D-glucose(2-) ⇌ alpha-D-glucose 1-phosphate(2-) + UDP-alpha-D-galactose | intracellular | 2.7.7.12 | - | -
alpha-D-Glucose 1-phosphate 1,6-phosphomutase | alpha-D-glucose 6-phosphate(2-) ⇌ alpha-D-glucose 1-phosphate(2-) | intracellular | 5.4.2.10, 5.4.2.2, 5.4.2.5, 5.4.2.6, 5.4.2.8 | MetaCyc_GH8O_1152_MONOMER | -
UDP-D-galactopyranose furanomutase | UDP-alpha-D-galactose ⇌ UDP-alpha-D-galactofuranose | intracellular | 5.4.99.9 | - | -
D-Galactonate hydro-lyase | D-galactonate ⇌ 2-dehydro-3-deoxy-D-galactonate + H2O | intracellular | 4.2.1.6 | Rxyl_0552 | -
N-acetyl-D-galactosamine 6-phosphate amidohydrolase | H2O + N-acetyl-D-galactosamine 6-phosphate ⇌ acetate + D-galactosamine 6-phosphate | intracellular | 3.5.1.25 | MetaCyc_GH8O_665_MONOMER | -

Subsystem: Galactose metabolism